One subsystem of 28445.10 (emmamglass/ProbioticsAndWomensHealth), a genome-scale metabolic model of Mycobacterium intermedium: 7 reactions and 24 genes.
The model file names no subsystems; reactions are grouped by the subsystem or pathway that their identifiers have in BiGG, VMH, KEGG or MetaCyc, so a group may be only a fragment of its pathway.
Gene identifiers with a prefix, such as mkn:MKAN_24965, appear to be sequence matches in KEGG and can belong to other species.

1. ethylnitronate:oxygen 2-oxidoreductase (nitrite-forming), EC 1.13.12.16
   Ethylnitronate + O2 + H+ + FMNH2 ⇌ H2O + FMN + Acetaldehyde + Nitrite  (cytosol)
   Genes: mkn:MKAN_24965 or dbr:Deba_1492 or tbh:Tbon_12450 or reh:H16_B0658 or mkn:MKAN_26000 or mfj:MFLOJ_05240 or mex:Mext_4738 or rey:O5Y_27695

2. ammonium-hydroxide:NADP+ oxidoreductase, EC 1.7.1.4
   3 NADH + 4 H+ + Nitrite → NH4OH + H2O + 3 NAD  (cytosol)
   Genes: puv:PUV_16850 or mkn:MKAN_16830 or mmae:MMARE11_45540 or mkn:MKAN_16835 or app:CAP2UW1_2778 or phh:AFB00_05965

3. Nitrite:ferredoxin oxidoreductase, EC 1.7.7.2
   H2O + Nitrite + 2 Oxidizedferredoxin ⇌ 3 H+ + Nitrate + 2 Reducedferredoxin  (cytosol)
   Genes: agv:OJF2_33350

4. reduced ferredoxin:dinitrogen oxidoreductase (ATP-hydrolysing), EC 1.18.6.1
   N2 + 16 H2O + 16 ATP + 8 Reducedferredoxin ⇌ 16 ADP + 16 Phosphate + 2 NH3 + 6 H+ + 8 Oxidizedferredoxin + H2  (cytosol)
   Genes: geo:Geob_2455 or cpat:CLPA_c33550 or mig:Metig_1419

5. Nitrile aminohydrolase, EC 3.5.5.1, 3.5.5.2, 3.5.5.5
   R-CN + 2 H2O ⇌ NH3 + Carboxylic acid  (cytosol)
   Genes: mmal:CKJ54_19180

6. Cyanate Lyase, EC 4.2.1.104
   Cyanate + H+ + H2CO3 ⇌ CO2 + Carbamate  (cytosol)
   Genes: mpa:MAP_4098

7. ATP:carbamate phosphotransferase, EC 2.7.2.2
   Carbamate + ATP ⇌ ADP + Carbamoylphosphate  (cytosol)
   Genes: haxi:HAALTHF_04080n or mkn:MKAN_26615 or fsy:FsymDg_3316 or mav:MAV_3390

Subsystem: Nitrogen metabolism